One subsystem of Path2Models BMID000000142674, a genome-scale metabolic model of Acinetobacter baumannii TYTH-1: 15 reactions and 18 genes.
The model assigns no subsystems; reactions are grouped by the KEGG pathway of their KEGG reaction, so a group may be only a fragment of its pathway. Arrows are two-way because the pipeline did not curate directions.

1. ATP:L-aspartate 4-phosphotransferase, EC 2.7.2.4
   ATP + L-aspartate(1-) <-> 4-phosphonato-L-aspartic acid(2-) + ADP  (intracellular)
   Genes: M3Q_1530

2. L-Aspartate-4-semialdehyde:NADP+ oxidoreductase (phosphorylating), EC 1.2.1.11
   H(+) + 4-phosphonato-L-aspartic acid(2-) + NADPH <-> L-aspartate 4-semialdehyde + NADP(+) + phosphate  (intracellular)
   Genes: M3Q_682

3. L-Homoserine:NAD+ oxidoreductase, EC 1.1.1.3
   H(+) + NADH(2-) + L-aspartate 4-semialdehyde <-> L-homoserine zwitterion + NAD(+)  (intracellular)
   Genes: M3Q_2097 or M3Q_505

4. L-homoserine:NADP+ oxidoreductase, EC 1.1.1.3
   H(+) + L-aspartate 4-semialdehyde + NADPH <-> L-homoserine zwitterion + NADP(+)  (intracellular)
   Genes: M3Q_2097 or M3Q_505

5. 2,3,4,5-Tetrahydrodipicolinate:NADP+ oxidoreductase, EC 1.3.1.26
   H(+) + NADPH + (S)-2,3-dihydrodipicolinate <-> (S)-2,3,4,5-tetrahydrodipicolinate(2-) + NADP(+)  (intracellular)
   Genes: M3Q_185

6. 2,3,4,5-Tetrahydrodipicolinate:NAD+ oxidoreductase, EC 1.3.1.26
   H(+) + NADH(2-) + (S)-2,3-dihydrodipicolinate <-> (S)-2,3,4,5-tetrahydrodipicolinate(2-) + NAD(+)  (intracellular)
   Genes: M3Q_185

7. Succinyl-CoA:2,3,4,5-tetrahydropyridine-2,6-dicarboxylate N-succinyltransferase, EC 2.3.1.117
   H2O + (S)-2,3,4,5-tetrahydrodipicolinate(2-) + succinyl-CoA(5-) <-> CoA + L-2-succinylamino-6-oxoheptanedioate(3-)  (intracellular)
   Genes: M3Q_3048

8. N-Succinyl-L-2,6-diaminoheptanedioate:2-oxoglutarate amino-transferase, EC 2.6.1.17
   L-2-succinylamino-6-oxoheptanedioate(3-) + L-glutamate <-> N-(3-carboxylatopropionyl)-LL-2,6-diaminopimelate(2-) + 2-oxoglutarate  (intracellular)
   Genes: M3Q_1860

9. N-Succinyl-LL-2,6-diaminoheptanedioate amidohydrolase, EC 3.5.1.18
   succinate(2-) + (2S,6S)-2,6-diaminopimelic acid dizwitterion <-> N-(3-carboxylatopropionyl)-LL-2,6-diaminopimelate(2-) + H2O  (intracellular)
   Genes: M3Q_3286

10. L-aspartate-4-semialdehyde hydro-lyase [adding pyruvate and cyclizing; (2S,4S)-4-hydroxy-2,3,4,5-tetrahydrodipicolinate-forming], EC 4.3.3.-, 4.3.3.7
   pyruvate + L-aspartate 4-semialdehyde <-> H(+) + H2O + (4S)-4-hydroxy-2,3,4,5-tetrahydro-(2S)-dipicolinate  (intracellular)
   Genes: M3Q_1208 or M3Q_163 or M3Q_419 or M3Q_438

11. UDP-N-acetylmuramoyl-L-alanyl-D-glutamyl-meso-2,6-diaminoheptanedioate:D-alanyl-D-alanine ligase(ADP-forming), EC 6.3.2.10, 6.3.2.15
   H(+) + UDP-N-acetylmuramoyl-L-alanyl-D-glutamyl-6-carboxy-L-lysyl-D-alanyl-D-alanine + ADP + phosphate <-> UDP-N-acetylmuramoyl-L-alanyl-D-gamma-glutamyl-meso-2,6-diaminoheptanedioate(4-) + ATP + D-alanyl-D-alanine  (intracellular)
   Genes: M3Q_3628

12. UDP-N-acetylmuramoyl-L-alanyl-D-glutamate:(L)-meso-2,6-diaminoheptanedioate gamma-ligase (ADP-forming), EC 6.3.2.13
   H(+) + UDP-N-acetylmuramoyl-L-alanyl-D-gamma-glutamyl-meso-2,6-diaminoheptanedioate(4-) + ADP + phosphate <-> ATP + meso-2,6-diaminopimelic acid dizwitterion + UDP-N-acetylmuramoyl-L-alanyl-D-glutamate(4-)  (intracellular)
   Genes: M3Q_3629

13. LL-2,6-Diaminoheptanedioate 2-epimerase, EC 5.1.1.7
   (2S,6S)-2,6-diaminopimelic acid dizwitterion <-> meso-2,6-diaminopimelic acid dizwitterion  (intracellular)
   Genes: M3Q_3107

14. meso-2,6-diaminoheptanedioate carboxy-lyase (L-lysine-forming), EC 4.1.1.20
   H(+) + meso-2,6-diaminopimelic acid dizwitterion <-> CO(2) + L-lysinium(1+)  (intracellular)
   Genes: M3Q_3108

15. 2-Hydroxybutane-1,2,4-tricarboxylate hydro-lyase, EC 4.2.1.114, 4.2.1.36, 4.2.1.79
   H2O + but-1-ene-1,2,4-tricarboxylate <-> (2R)-homocitrate  (intracellular)
   Genes: M3Q_312 or M3Q_806

Genes: M3Q_1530, M3Q_682, M3Q_2097, M3Q_505, M3Q_3628, M3Q_1208, M3Q_163, M3Q_419, M3Q_438, M3Q_185, M3Q_3048, M3Q_1860, M3Q_3286, M3Q_3107, M3Q_3108, M3Q_3629, M3Q_312, M3Q_806

Subsystem: Lysine biosynthesis